Reactions with no subsystem in Coprococcus catus GD/7
Subsystem of Path2Models BMID000000142522, a genome-scale metabolic model of Coprococcus catus GD/7. It holds 18 reactions and 24 genes.

1. succinate:acceptor oxidoreductase, EC 1.3.99.1
   AH2 + fumarate(2-) <-> succinate(2-) + an oxidized electron acceptor  (intracellular)
   Genes: CC1_02710 or CC1_28590

2. O3-acetyl-L-serine:thiosulfate 2-amino-2-carboxyethyltransferase (reducing, L-cysteine-forming), EC 2.5.1.47, 2.5.1.49, 4.2.99.8
   H(+) + thioredoxin + trioxidosulfanidosulfate(1-) + O-acetyl-L-serine zwitterion <-> thioredoxin disulfide + acetate + L-cysteine zwitterion + HSO(3)(-)  (intracellular)
   Genes: CC1_25330 or CC1_20380 or CC1_23990

3. citrate oxaloacetate-lyase (forming acetate from the pro-S carboxymethyl group of citrate), EC 4.1.3.6
   citrate <-> acetate + oxaloacetate  (intracellular)
   Genes: CC1_10410

4. Cystathionine L-homocysteine-lyase (deaminating), EC 4.4.1.8
   H2O + cystathionine <-> homocysteine zwitterion + NH4(+) + pyruvate  (intracellular)
   Genes: CC1_29210

5. 2-Acetolactate pyruvate-lyase (carboxylating), EC 2.2.1.6
   pyruvate + 2-Hydroxyethyl-ThPP <-> H(+) + 2-acetyllactate + Thiamine diphosphate  (intracellular)
   Genes: CC1_05440 or CC1_05450 or CC1_34190 or CC1_34250

6. pyruvate:NAD+ 2-oxidoreductase (CoA-acetylating), EC 1.2.1.-, 1.2.1.51, 1.2.4.1, 1.8.1.4, 2.3.1.12
   CoA + pyruvate + NAD(+) <-> NADH(2-) + CO(2) + acetyl-CoA(4-)  (intracellular)
   Genes: CC1_00590

7. Acetyl-CoA:carbon-dioxide ligase (ADP-forming), EC 6.4.1.2
   acetyl-CoA(4-) + Carboxybiotin-carboxyl-carrier protein <-> malonyl-CoA(5-) + Holo-[carboxylase]  (intracellular)
   Genes: CC1_24270 or CC1_24290

8. biotin-carboxyl-carrier-protein:carbon-dioxide ligase (ADP-forming), EC 6.3.4.14
   ATP + bicarbonate + Holo-[carboxylase] <-> Carboxybiotin-carboxyl-carrier protein + ADP + phosphate  (intracellular)
   Genes: CC1_24270 or CC1_24290

9. Tetrahydrosarcinapterin + Acetyl-CoA <=> 5-Methyl-H4SPT + CoA + CO, EC 2.3.1.-
   5,6,7,8-tetrahydrosarcinapterin + acetyl-CoA(4-) <-> 5-methyltetrahydrosarcinapterin(4-) + CoA + carbon monoxide(1+)  (intracellular)
   Genes: CC1_16880 or CC1_24570

10. 2-Oxoglutarate dehydrogenase complex, EC 1.2.1.52, 1.2.4.2, 1.8.1.4, 2.3.1.61
   CoA + 2-oxoglutarate + NAD(+) <-> NADH(2-) + CO(2) + succinyl-CoA(5-)  (intracellular)
   Genes: CC1_07190

11. 2-oxoglutarate:[dihydrolipoyllysine-residue succinyltransferase]-lipoyllysine 2-oxidoreductase (decarboxylating, acceptor-succinylating), EC 1.2.4.2
   2 H(+) + 2-oxoglutarate + Enzyme N6-(lipoyl)lysine <-> CO(2) + [Dihydrolipoyllysine-residue succinyltransferase] S-succinyldihydrolipoyllysine  (intracellular)
   Genes: CC1_07190

12. RXN-13158.c, EC 1.1.1.85
   NAD(+) + (2R,3S)-3-isopropylmalate(2-) <-> NADH(2-) + CO(2) + 4-methyl-2-oxopentanoate  (intracellular)
   Genes: CC1_34230

13. L-Histidinol:NAD+ oxidoreductase, EC 1.1.1.23
   3 H(+) + 2 NADH(2-) + L-histidine zwitterion <-> L-histidinol(1+) + H2O + 2 NAD(+)  (intracellular)
   Genes: CC1_17610

14. citrate hydroxymutase, EC 4.2.1.3
   isocitrate(3-) <-> citrate  (intracellular)
   Genes: CC1_11240

15. 3-isopropylmalate dehydratase, EC 4.2.1.33
   (2S)-2-isopropylmalate(2-) <-> (2R,3S)-3-isopropylmalate(2-)  (intracellular)
   Genes: CC1_20220 or CC1_20250

16. BIOMASS_REACTION
   glycine + L-tyrosine zwitterion + L-aspartate(1-) + L-lysinium(1+) + L-threonine zwitterion + L-isoleucine zwitterion + L-leucine zwitterion + L-valine zwitterion + L-argininium(1+) + L-asparagine zwitterion + glutamate(1-) + L-glutamine zwitterion + L-proline + L-histidine zwitterion + L-alanine zwitterion + L-serine + L-cysteine zwitterion + L-methionine zwitterion + L-phenylalanine + L-tryptophan zwitterion + AMP + GMP(3-) + CMP + UMP(2-) + dAMP + dGMP(2-) + dCMP(2-) + dTMP + glycogen + ATP -> ADP + phosphate + biomass  (biomass)

17. R07465
   2-iminoacetate + C15815 + L-tyrosine zwitterion <-> 4-methyl-5-(2-phosphonatooxyethyl)thiazole(2-)  (intracellular)
   Genes: CC1_29700

18. R07464
   4-methyl-5-(2-phosphonatooxyethyl)thiazole(2-) <-> C15815 + 1-deoxy-D-xylulose 5-phosphate(2-) + L-tyrosine zwitterion  (intracellular)
   Genes: CC1_29700 or CC1_29710

Genes: CC1_02710, CC1_28590, CC1_24270, CC1_24290, CC1_25330, CC1_20380, CC1_23990, CC1_05440, CC1_05450, CC1_34190, CC1_34250, CC1_29700, CC1_29710, CC1_29210, CC1_11240, CC1_00590, CC1_07190, CC1_10410, CC1_16880, CC1_24570, CC1_34230, CC1_20220, CC1_20250, CC1_17610